One subsystem of Lactobacillus reuteri strain KLR3003 (Tjmoutinho/Lactobacillus), a genome-scale metabolic model of Limosilactobacillus reuteri: 3 reactions and 3 genes.
The model file names no subsystems; reactions are grouped by the subsystem or pathway that their identifiers have in BiGG, VMH, KEGG or MetaCyc, so a group may be only a fragment of its pathway.

1. 2-phenylacetamide amidohydrolase, EC 3.5.1.4
   H2O + H+ + 2-Phenylacetamide <=> NH3 + PACT  (cytosol)
   Genes: 1598_._300_._peg_._386

2. acetaldehyde:NAD+ oxidoreductase (CoA-acetylating), EC 1.2.1.10
   NAD + CoA + Acetaldehyde <=> NADH + Acetyl-CoA + H+  (cytosol)
   Genes: 1598_._300_._peg_._361

3. (S)-3-hydroxyacyl-CoA:NAD+ oxidoreductase, EC 1.1.1.157, 1.1.1.35
   NAD + 4 H+ + (3S)-3-Hydroxyadipyl-CoA <=> NADH + 3-Oxoadipyl-CoA  (cytosol)
   Genes: 1598_._300_._peg_._723 or 1598_._300_._peg_._723

Subsystem: Phenylalanine metabolism